Metal Respiration in an organism or community that the file does not name
Subsystem of iAF987 (SBRG/bigg_models_data), a genome-scale metabolic model of an organism or community that the file does not name. It holds 6 reactions and 4 genes.

1. Mn(IV) Reductase (MNCYT)
   Mn4+ + 2 Outer Membrane Cytochrome c reduced (high potential) → Mn2+ + 2 Outer Membrane Cytochrome c type oxidized (high potential)  (extra-organism)
   Genes: Gmet_0930

2. Vanadium(V) reductase (VANCYT)
   Outer Membrane Cytochrome c reduced (high potential) + Vanadium(V) → Outer Membrane Cytochrome c type oxidized (high potential) + Vanadium(IV)  (extra-organism)
   Genes: Gmet_0930

3. Fe (III) Reductase: G sulfurreducens (FERCYT)
   Fe3+ + Outer Membrane Cytochrome c reduced (high potential) → Fe2+ + Outer Membrane Cytochrome c type oxidized (high potential)  (extra-organism)
   Genes: Gmet_0581 or Gmet_0557 or Gmet_0558 or Gmet_0930

4. Tc(VII)Fe reductase (TCFERCYT)
   3 Fe2+ + Technetium(VII) → 3 Fe3+ + Technetium(IV)  (extra-organism)
   Genes: Gmet_0930

5. Tc(VII)U reductase (TCURCYT)
   2 Technetium(VII) + 3 Uranium(IV) → 2 Technetium(IV) + 3 Uranium(VI)  (extra-organism)
   Genes: Gmet_0930

6. U(VI) reductase (URCYT)
   2 Outer Membrane Cytochrome c reduced (high potential) + Uranium(VI) → 2 Outer Membrane Cytochrome c type oxidized (high potential) + Uranium(IV)  (extra-organism)
   Genes: Gmet_0930

Genes: Gmet_0581, Gmet_0557, Gmet_0558, Gmet_0930